# Biosynthesis of amino acids - Deefgea piscis
KEGG pathway dee01230
Organism: Deefgea piscis (Prokaryotes > Bacteria > Betaproteobacteria > Deefgea)
Projected from a reference pathway through KEGG orthologs, so not all of it need apply to this organism.
Class: Pathway map

This map presents a modular architecture of the biosynthesis pathways of twenty amino acids, which may be viewed as consisting of the core part and its extensions. The core part is the KEGG module for conversion of three-carbon compounds from glyceraldehyde-3P to pyruvate, together with the pathways around serine and glycine. This KEGG module is the most conserved one in the KEGG MODULE database and is found in almost all the completely sequenced genomes. The extensions are the pathways containing the reaction modules RM001, RM033, RM032, and RM002 for biosynthesis of branched-chain amino acids (left) and basic amino acids (bottom), and the pathways for biosynthesis of histidine and aromatic amino acids (top right). It is interesting to note that the so-called essential amino acids that cannot be synthesized in human and other organisms generally appear in these extensions. Furthermore, the bottom extension of basic amino acids appears to be most divergent containing multiple pathways for lysine biosynthesis and multiple gene sets for arginine biosynthesis.

Valine/isoleucine biosynthesis, pyruvate => valine / 2-oxobutanoate => isoleucine (module M00019, complete in this genome):
Step 1: Pyruvate => (S)-2-Acetolactate. (S)-2-Acetolactate + CO2 <=> 2 Pyruvate (R00226, EC 2.2.1.6). Catalysed by acetolactate synthase I/II/III large subunit: ilvB (HQN60_08355); acetolactate synthase I/III small subunit: ilvN (HQN60_08350).
Step 2: (S)-2-Acetolactate <=> 3-Hydroxy-3-methyl-2-oxobutanoic acid (R05071, EC 1.1.1.86). Catalysed by ketol-acid reductoisomerase: ilvC (HQN60_08345).
Step 3: 3-Hydroxy-3-methyl-2-oxobutanoic acid => (R)-2,3-Dihydroxy-3-methylbutanoate. (R)-2,3-Dihydroxy-3-methylbutanoate + NADP+ <=> 3-Hydroxy-3-methyl-2-oxobutanoic acid + NADPH + H+ (R04440, EC 1.1.1.86). Catalysed by ketol-acid reductoisomerase: ilvC.
- Alternative to steps 2-3: (S)-2-Acetolactate => (R)-2,3-Dihydroxy-3-methylbutanoate. (R)-2,3-Dihydroxy-3-methylbutanoate + NADP+ <=> (S)-2-Acetolactate + NADPH + H+ (R04439, EC 1.1.1.86). Catalysed by ketol-acid reductoisomerase: ilvC.
Step 4: (R)-2,3-Dihydroxy-3-methylbutanoate => 3-Methyl-2-oxobutanoic acid. (R)-2,3-Dihydroxy-3-methylbutanoate <=> 3-Methyl-2-oxobutanoic acid + H2O (R04441, EC 4.2.1.9). Catalysed by dihydroxy-acid dehydratase: ilvD (HQN60_04080).
Step 5: 3-Methyl-2-oxobutanoic acid <=> L-Valine. L-Valine + 2-Oxoglutarate <=> 3-Methyl-2-oxobutanoic acid + L-Glutamate (R01214, EC 2.6.1.42). Catalysed by branched-chain amino acid aminotransferase: HQN60_09455.
Step 6: New starting compound: 2-Oxobutanoate => (S)-2-Aceto-2-hydroxybutanoate. Pyruvate + 2-Oxobutanoate <=> (S)-2-Aceto-2-hydroxybutanoate + CO2 (R08648, EC 2.2.1.6). Catalysed by acetolactate synthase I/II/III large subunit: ilvB; acetolactate synthase I/III small subunit: ilvN.
Step 7: (S)-2-Aceto-2-hydroxybutanoate <=> (R)-3-Hydroxy-3-methyl-2-oxopentanoate (R05069, EC 1.1.1.86). Catalysed by ketol-acid reductoisomerase: ilvC.
Step 8: (R)-3-Hydroxy-3-methyl-2-oxopentanoate => (R)-2,3-Dihydroxy-3-methylpentanoate. (R)-2,3-Dihydroxy-3-methylpentanoate + NADP+ <=> (R)-3-Hydroxy-3-methyl-2-oxopentanoate + NADPH + H+ (R05068, EC 1.1.1.86). Catalysed by ketol-acid reductoisomerase: ilvC.
Step 9: (R)-2,3-Dihydroxy-3-methylpentanoate => (S)-3-Methyl-2-oxopentanoic acid. (R)-2,3-Dihydroxy-3-methylpentanoate <=> (S)-3-Methyl-2-oxopentanoic acid + H2O (R05070, EC 4.2.1.9). Catalysed by dihydroxy-acid dehydratase: ilvD.
Step 10: (S)-3-Methyl-2-oxopentanoic acid <=> L-Isoleucine. L-Isoleucine + 2-Oxoglutarate <=> (S)-3-Methyl-2-oxopentanoic acid + L-Glutamate (R02199, EC 2.6.1.42). Catalysed by branched-chain amino acid aminotransferase: HQN60_09455.

Histidine biosynthesis, PRPP => histidine (module M00026, complete in this genome):
Step 1: 5-Phospho-alpha-D-ribose 1-diphosphate => 1-(5-Phospho-D-ribosyl)-ATP. 1-(5-Phospho-D-ribosyl)-ATP + Diphosphate <=> ATP + 5-Phospho-alpha-D-ribose 1-diphosphate (R01071, EC 2.4.2.17). Catalysed by ATP phosphoribosyltransferase: HQN60_04520; ATP phosphoribosyltransferase regulatory subunit: HQN60_00510.
Step 2: 1-(5-Phospho-D-ribosyl)-ATP => Phosphoribosyl-AMP. 1-(5-Phospho-D-ribosyl)-ATP + H2O <=> Phosphoribosyl-AMP + Diphosphate (R04035, EC 3.6.1.31). Catalysed by phosphoribosyl-ATP pyrophosphohydrolase: HQN60_04575.
Step 3: Phosphoribosyl-AMP => 5-(5-Phospho-D-ribosylaminoformimino)-1-(5-phosphoribosyl)-imidazole-4-carboxamide. Phosphoribosyl-AMP + H2O <=> 5-(5-Phospho-D-ribosylaminoformimino)-1-(5-phosphoribosyl)-imidazole-4-carboxamide (R04037, EC 3.5.4.19). Catalysed by phosphoribosyl-AMP cyclohydrolase: hisI (HQN60_04570).
Step 4: 5-(5-Phospho-D-ribosylaminoformimino)-1-(5-phosphoribosyl)-imidazole-4-carboxamide <=> N-(5'-Phospho-D-1'-ribulosylformimino)-5-amino-1-(5''-phospho-D-ribosyl)-4-imidazolecarboxamide (R04640, EC 5.3.1.16). Catalysed by phosphoribosylformimino-5-aminoimidazole carboxamide ribotide isomerase: hisA (HQN60_04555).
Step 5: N-(5'-Phospho-D-1'-ribulosylformimino)-5-amino-1-(5''-phospho-D-ribosyl)-4-imidazolecarboxamide => D-erythro-1-(Imidazol-4-yl)glycerol 3-phosphate. N-(5'-Phospho-D-1'-ribulosylformimino)-5-amino-1-(5''-phospho-D-ribosyl)-4-imidazolecarboxamide + L-Glutamine <=> D-erythro-1-(Imidazol-4-yl)glycerol 3-phosphate + 1-(5'-Phosphoribosyl)-5-amino-4-imidazolecarboxamide + L-Glutamate (R04558, EC 4.3.2.10). Catalysed by imidazole glycerol-phosphate synthase subunit HisF: hisF (HQN60_04565); imidazole glycerol-phosphate synthase subunit HisH: hisH (HQN60_04550).
Step 6: D-erythro-1-(Imidazol-4-yl)glycerol 3-phosphate => 3-(Imidazol-4-yl)-2-oxopropyl phosphate. D-erythro-1-(Imidazol-4-yl)glycerol 3-phosphate <=> 3-(Imidazol-4-yl)-2-oxopropyl phosphate + H2O (R03457, EC 4.2.1.19). Catalysed by imidazoleglycerol-phosphate dehydratase: hisB (HQN60_04545).
Step 7: 3-(Imidazol-4-yl)-2-oxopropyl phosphate => L-Histidinol phosphate. L-Histidinol phosphate + 2-Oxoglutarate <=> 3-(Imidazol-4-yl)-2-oxopropyl phosphate + L-Glutamate (R03243, EC 2.6.1.9). Catalysed by histidinol-phosphate aminotransferase: HQN60_00755, HQN60_02595.
Step 8: L-Histidinol phosphate => L-Histidinol. L-Histidinol phosphate + H2O <=> L-Histidinol + Orthophosphate (R03013, EC 3.1.3.15). Catalysed by histidinol-phosphatase: hisN (HQN60_00930).
Step 9: L-Histidinol => L-Histidinal. L-Histidinol + NAD+ <=> L-Histidinal + NADH + H+ (R03012, EC 1.1.1.23). Catalysed by histidinol dehydrogenase: hisD (HQN60_04535).
Step 10: L-Histidinal => L-Histidine. L-Histidinal + H2O + NAD+ <=> L-Histidine + NADH + H+ (R01163, EC 1.1.1.23). Catalysed by histidinol dehydrogenase: hisD.

Shikimate pathway, phosphoenolpyruvate + erythrose-4P => chorismate (module M00022, complete in this genome):
Step 1: Phosphoenolpyruvate + D-Erythrose 4-phosphate => 2-Dehydro-3-deoxy-D-arabino-heptonate 7-phosphate. Phosphoenolpyruvate + D-Erythrose 4-phosphate + H2O <=> 2-Dehydro-3-deoxy-D-arabino-heptonate 7-phosphate + Orthophosphate (R01826, EC 2.5.1.54). Catalysed by 3-deoxy-7-phosphoheptulonate synthase: aroG (HQN60_05570), HQN60_06125; 3-deoxy-7-phosphoheptulonate synthase: HQN60_13420.
Step 2: 2-Dehydro-3-deoxy-D-arabino-heptonate 7-phosphate => 3-Dehydroquinate. 2-Dehydro-3-deoxy-D-arabino-heptonate 7-phosphate <=> 3-Dehydroquinate + Orthophosphate (R03083, EC 4.2.3.4). Catalysed by 3-dehydroquinate synthase: aroB (HQN60_08300).
Step 3: 3-Dehydroquinate => 3-Dehydroshikimate. 3-Dehydroquinate <=> 3-Dehydroshikimate + H2O (R03084, EC 4.2.1.10). Catalysed by 3-dehydroquinate dehydratase II: aroQ (HQN60_09630).
Step 4: 3-Dehydroshikimate => Shikimate. Shikimate + NADP+ <=> 3-Dehydroshikimate + NADPH + H+ (R02413, EC 1.1.1.25). Catalysed by shikimate dehydrogenase: aroE (HQN60_01475).
Step 5: Shikimate => Shikimate 3-phosphate. ATP + Shikimate <=> ADP + Shikimate 3-phosphate (R02412, EC 2.7.1.71). Catalysed by shikimate kinase: HQN60_08295.
Step 6: Shikimate 3-phosphate => 5-O-(1-Carboxyvinyl)-3-phosphoshikimate. Phosphoenolpyruvate + Shikimate 3-phosphate <=> Orthophosphate + 5-O-(1-Carboxyvinyl)-3-phosphoshikimate (R03460, EC 2.5.1.19). Catalysed by 3-phosphoshikimate 1-carboxyvinyltransferase: aroA (HQN60_09440).
Step 7: 5-O-(1-Carboxyvinyl)-3-phosphoshikimate => Chorismate. 5-O-(1-Carboxyvinyl)-3-phosphoshikimate <=> Chorismate + Orthophosphate (R01714, EC 4.2.3.5). Catalysed by chorismate synthase: aroC (HQN60_02645).

Tryptophan biosynthesis, chorismate => tryptophan (module M00023, complete in this genome):
Step 1: Chorismate => Anthranilate. Chorismate + Ammonia <=> Anthranilate + Pyruvate + H2O (R00985, EC 4.1.3.27). Catalysed by anthranilate synthase component I: HQN60_13285; anthranilate synthase component II: HQN60_13275. Alternatively: Chorismate + L-Glutamine <=> Anthranilate + Pyruvate + L-Glutamate (R00986, EC 4.1.3.27). Catalysed by anthranilate synthase component I: HQN60_13285; anthranilate synthase component II: HQN60_13275.
Step 2: Anthranilate => N-(5-Phospho-D-ribosyl)anthranilate. N-(5-Phospho-D-ribosyl)anthranilate + Diphosphate <=> Anthranilate + 5-Phospho-alpha-D-ribose 1-diphosphate (R01073, EC 2.4.2.18). Catalysed by anthranilate phosphoribosyltransferase: trpD (HQN60_13270).
Step 3: N-(5-Phospho-D-ribosyl)anthranilate <=> 1-(2-Carboxyphenylamino)-1-deoxy-D-ribulose 5-phosphate (R03509, EC 5.3.1.24). Catalysed by phosphoribosylanthranilate isomerase: HQN60_12220.
Step 4: 1-(2-Carboxyphenylamino)-1-deoxy-D-ribulose 5-phosphate => Indoleglycerol phosphate. 1-(2-Carboxyphenylamino)-1-deoxy-D-ribulose 5-phosphate <=> Indoleglycerol phosphate + CO2 + H2O (R03508, EC 4.1.1.48). Catalysed by indole-3-glycerol phosphate synthase: trpC (HQN60_13265).
Step 5: Indoleglycerol phosphate => L-Tryptophan. L-Serine + Indoleglycerol phosphate <=> L-Tryptophan + D-Glyceraldehyde 3-phosphate + H2O (R02722, EC 4.2.1.20). Catalysed by tryptophan synthase alpha chain: HQN60_12230; tryptophan synthase beta chain: trpB (HQN60_12225).

Glycolysis, core module involving three-carbon compounds (module M00002, complete in this genome):
Step 1: Glycerone phosphate <=> D-Glyceraldehyde 3-phosphate. D-Glyceraldehyde 3-phosphate <=> Glycerone phosphate (R01015, EC 5.3.1.1). Catalysed by triosephosphate isomerase (TIM): tpiA (HQN60_11400), HQN60_11925.
Step 2: D-Glyceraldehyde 3-phosphate <=> 3-Phospho-D-glyceroyl phosphate. D-Glyceraldehyde 3-phosphate + Orthophosphate + NAD+ <=> 3-Phospho-D-glyceroyl phosphate + NADH + H+ (R01061, EC 1.2.1.12). Catalysed by glyceraldehyde 3-phosphate dehydrogenase (phosphorylating): gap (HQN60_02665).
Step 3: 3-Phospho-D-glyceroyl phosphate <=> 3-Phospho-D-glycerate. ATP + 3-Phospho-D-glycerate <=> ADP + 3-Phospho-D-glyceroyl phosphate (R01512, EC 2.7.2.3). Catalysed by phosphoglycerate kinase: HQN60_11045.
Step 4: 3-Phospho-D-glycerate <=> 2-Phospho-D-glycerate. 2-Phospho-D-glycerate <=> 3-Phospho-D-glycerate (R01518, EC 5.4.2.12). Catalysed by 2,3-bisphosphoglycerate-independent phosphoglycerate mutase: HQN60_08580.
Step 5: 2-Phospho-D-glycerate <=> Phosphoenolpyruvate. 2-Phospho-D-glycerate <=> Phosphoenolpyruvate + H2O (R00658, EC 4.2.1.11). Catalysed by enolase 1/2/3: eno (HQN60_13780).
Step 6: Phosphoenolpyruvate => Pyruvate. ATP + Pyruvate <=> ADP + Phosphoenolpyruvate (R00200, EC 2.7.1.40). Catalysed by pyruvate kinase: pyk (HQN60_02185), pyk (HQN60_11010).

Threonine biosynthesis, aspartate => homoserine => threonine (module M00018, complete in this genome):
Step 1: L-Aspartate => 4-Phospho-L-aspartate. ATP + L-Aspartate <=> ADP + 4-Phospho-L-aspartate (R00480, EC 2.7.2.4). Catalysed by aspartate kinase: HQN60_09355.
Step 2: 4-Phospho-L-aspartate => L-Aspartate 4-semialdehyde. L-Aspartate 4-semialdehyde + Orthophosphate + NADP+ <=> 4-Phospho-L-aspartate + NADPH + H+ (R02291, EC 1.2.1.11). Catalysed by aspartate-semialdehyde dehydrogenase: asd (HQN60_01570), HQN60_09475.
Step 3: L-Aspartate 4-semialdehyde => L-Homoserine. L-Homoserine + NAD+ <=> L-Aspartate 4-semialdehyde + NADH + H+ (R01773, EC 1.1.1.3). Catalysed by homoserine dehydrogenase: HQN60_09245. Alternatively: L-Homoserine + NADP+ <=> L-Aspartate 4-semialdehyde + NADPH + H+ (R01775, EC 1.1.1.3). Catalysed by homoserine dehydrogenase: HQN60_09245.
Step 4: L-Homoserine => O-Phospho-L-homoserine. ATP + L-Homoserine <=> ADP + O-Phospho-L-homoserine (R01771, EC 2.7.1.39). Catalysed by phosphoserine / homoserine phosphotransferase: thrH (HQN60_15865); homoserine kinase type II: HQN60_06965.
Step 5: O-Phospho-L-homoserine => L-Threonine. O-Phospho-L-homoserine + H2O <=> L-Threonine + Orthophosphate (R01466, EC 4.2.3.1). Catalysed by threonine synthase: HQN60_09235.

Pentose phosphate pathway, non-oxidative phase, fructose-6P => ribose-5P (module M00007, complete in this genome):
Step 1: D-Fructose 6-phosphate + D-Glyceraldehyde 3-phosphate <=> D-Erythrose 4-phosphate + D-Xylulose 5-phosphate (R01067, EC 2.2.1.1). Catalysed by transketolase: tkt (HQN60_10815).
Step 2: D-Erythrose 4-phosphate + D-Fructose 6-phosphate <=> Sedoheptulose 7-phosphate + D-Glyceraldehyde 3-phosphate. Sedoheptulose 7-phosphate + D-Glyceraldehyde 3-phosphate <=> D-Erythrose 4-phosphate + D-Fructose 6-phosphate (R08575, EC 2.2.1.2). Catalysed by transaldolase: tal (HQN60_08000).
Step 3: Sedoheptulose 7-phosphate + D-Glyceraldehyde 3-phosphate <=> D-Ribose 5-phosphate + D-Xylulose 5-phosphate (R01641, EC 2.2.1.1). Catalysed by transketolase: tkt.
Step 4: D-Xylulose 5-phosphate <=> D-Ribulose 5-phosphate. D-Ribulose 5-phosphate <=> D-Xylulose 5-phosphate (R01529, EC 5.1.3.1). Catalysed by ribulose-phosphate 3-epimerase: rpe (HQN60_13300).
Step 5: D-Ribulose 5-phosphate <=> D-Ribose 5-phosphate. D-Ribose 5-phosphate <=> D-Ribulose 5-phosphate (R01056, EC 5.3.1.6). Catalysed by ribose 5-phosphate isomerase A: rpiA (HQN60_04115).

Phenylalanine biosynthesis, chorismate => phenylpyruvate => phenylalanine (module M00024, complete in this genome):
Step 1: Chorismate <=> Prephenate (R01715, EC 5.4.99.5). Catalysed by chorismate mutase: HQN60_07435; chorismate mutase / prephenate dehydratase: pheA (HQN60_00770).
Step 2: Prephenate => Phenylpyruvate. Prephenate <=> Phenylpyruvate + H2O + CO2 (R01373, EC 4.2.1.51). Catalysed by chorismate mutase / prephenate dehydratase: pheA.
Step 3: Phenylpyruvate => L-Phenylalanine. L-Phenylalanine + 2-Oxoglutarate <=> Phenylpyruvate + L-Glutamate (R00694, EC 2.6.1.57, 2.6.1.9). Catalysed by histidinol-phosphate aminotransferase: HQN60_00755, HQN60_02595; aromatic-amino-acid transaminase: HQN60_03225.

Tyrosine biosynthesis, chorismate => HPP => tyrosine (module M00025, complete in this genome):
Step 1: Chorismate => Prephenate. Reaction R01715 (HQN60_07435, pheA), as in step 1 of module M00024.
Step 2: Prephenate => 3-(4-Hydroxyphenyl)pyruvate. Prephenate + NAD+ <=> 3-(4-Hydroxyphenyl)pyruvate + CO2 + NADH + H+ (R01728, EC 1.3.1.12). Catalysed by prephenate dehydrogenase: HQN60_13425.
Step 3: 3-(4-Hydroxyphenyl)pyruvate => L-Tyrosine. L-Tyrosine + 2-Oxoglutarate <=> 3-(4-Hydroxyphenyl)pyruvate + L-Glutamate (R00734, EC 2.6.1.57, 2.6.1.9). Catalysed by histidinol-phosphate aminotransferase: HQN60_00755, HQN60_02595; aromatic-amino-acid transaminase: HQN60_03225.

Citrate cycle, first carbon oxidation, oxaloacetate => 2-oxoglutarate (module M00010, complete in this genome):
Step 1: Oxaloacetate + Acetyl-CoA => Citrate. Citrate + CoA <=> Acetyl-CoA + H2O + Oxaloacetate (R00351, EC 2.3.3.1). Catalysed by citrate synthase: gltA (HQN60_13150).
Step 2: Citrate => Isocitrate. Citrate <=> cis-Aconitate + H2O (R01325, EC 4.2.1.3). Catalysed by aconitate hydratase 2 / 2-methylisocitrate dehydratase: acnB (HQN60_13505). Then: Isocitrate <=> cis-Aconitate + H2O (R01900, EC 4.2.1.3). Catalysed by aconitate hydratase 2 / 2-methylisocitrate dehydratase: acnB. Alternatively: Citrate <=> Isocitrate (R01324, EC 4.2.1.3). Catalysed by aconitate hydratase 2 / 2-methylisocitrate dehydratase: acnB.
Step 3: Isocitrate => 2-Oxoglutarate. Isocitrate + NADP+ <=> Oxalosuccinate + NADPH + H+ (R01899, EC 1.1.1.42). Catalysed by isocitrate dehydrogenase: icd (HQN60_07835). Then: Oxalosuccinate <=> 2-Oxoglutarate + CO2 (R00268, EC 1.1.1.42). Catalysed by isocitrate dehydrogenase: icd. Alternatively: Isocitrate + NADP+ <=> 2-Oxoglutarate + CO2 + NADPH + H+ (R00267, EC 1.1.1.42). Catalysed by isocitrate dehydrogenase: icd.

Proline biosynthesis, glutamate => proline (module M00015, complete in this genome):
Step 1: L-Glutamate => L-Glutamyl 5-phosphate. ATP + L-Glutamate <=> ADP + L-Glutamyl 5-phosphate (R00239, EC 2.7.2.11). Catalysed by glutamate 5-kinase: HQN60_05295.
Step 2: L-Glutamyl 5-phosphate => L-Glutamate 5-semialdehyde. L-Glutamate 5-semialdehyde + Orthophosphate + NADP+ <=> L-Glutamyl 5-phosphate + NADPH + H+ (R03313, EC 1.2.1.41). Catalysed by glutamate-5-semialdehyde dehydrogenase: HQN60_07430.
Step 3: L-Glutamate 5-semialdehyde => (S)-1-Pyrroline-5-carboxylate. L-Glutamate 5-semialdehyde <=> (S)-1-Pyrroline-5-carboxylate + H2O (R03314). Non-enzymatic.
Step 4: (S)-1-Pyrroline-5-carboxylate => L-Proline. L-Proline + NADP+ <=> (S)-1-Pyrroline-5-carboxylate + NADPH + H+ (R01251, EC 1.5.1.2). Catalysed by pyrroline-5-carboxylate reductase: HQN60_08620.

Arginine biosynthesis, ornithine => arginine (module M00844, complete in this genome):
Step 1: Carbamoyl phosphate + L-Ornithine => L-Citrulline. Carbamoyl phosphate + L-Ornithine <=> Orthophosphate + L-Citrulline (R01398, EC 2.1.3.3). Catalysed by ornithine carbamoyltransferase: argF (HQN60_10015).
Step 2: L-Citrulline + L-Aspartate => N-(L-Arginino)succinate. ATP + L-Citrulline + L-Aspartate <=> AMP + Diphosphate + N-(L-Arginino)succinate (R01954, EC 6.3.4.5). Catalysed by argininosuccinate synthase: HQN60_10005.
Step 3: N-(L-Arginino)succinate => L-Arginine + Fumarate. N-(L-Arginino)succinate <=> Fumarate + L-Arginine (R01086, EC 4.3.2.1). Catalysed by argininosuccinate lyase: argH (HQN60_06585).

Cysteine biosynthesis, serine => cysteine (module M00021, complete in this genome):
Step 1: L-Serine => O-Acetyl-L-serine. L-Serine + Acetyl-CoA <=> O-Acetyl-L-serine + CoA (R00586, EC 2.3.1.30). Catalysed by serine O-acetyltransferase: cysE (HQN60_01920), HQN60_09160, HQN60_09165, HQN60_13940.
Step 2: O-Acetyl-L-serine + Hydrogen sulfide => L-Cysteine. O-Acetyl-L-serine + Hydrogen sulfide <=> L-Cysteine + Acetate (R00897, EC 2.5.1.47). Catalysed by cysteine synthase: cysK (HQN60_08460).

Lysine biosynthesis, succinyl-DAP pathway, aspartate => lysine (module M00016, partly present):
Step 1: L-Aspartate => 4-Phospho-L-aspartate. Reaction R00480 (HQN60_09355), as in step 1 of module M00018.
Step 2: 4-Phospho-L-aspartate => L-Aspartate 4-semialdehyde. Reaction R02291 (asd, HQN60_09475), as in step 2 of module M00018.
Step 3: L-Aspartate 4-semialdehyde => (2S,4S)-4-Hydroxy-2,3,4,5-tetrahydrodipicolinate. L-Aspartate 4-semialdehyde + Pyruvate <=> (2S,4S)-4-Hydroxy-2,3,4,5-tetrahydrodipicolinate + H2O (R10147, EC 4.3.3.7). Catalysed by 4-hydroxy-tetrahydrodipicolinate synthase: HQN60_10250, HQN60_13640.
Step 4: (2S,4S)-4-Hydroxy-2,3,4,5-tetrahydrodipicolinate => 2,3,4,5-Tetrahydrodipicolinate. 2,3,4,5-Tetrahydrodipicolinate + NAD+ + H2O <=> (2S,4S)-4-Hydroxy-2,3,4,5-tetrahydrodipicolinate + NADH + H+ (R04198, EC 1.17.1.8). Catalysed by 4-hydroxy-tetrahydrodipicolinate reductase: dapB (HQN60_00360). Alternatively: 2,3,4,5-Tetrahydrodipicolinate + NADP+ + H2O <=> (2S,4S)-4-Hydroxy-2,3,4,5-tetrahydrodipicolinate + NADPH + H+ (R04199, EC 1.17.1.8). Catalysed by 4-hydroxy-tetrahydrodipicolinate reductase: dapB.
Step 5: 2,3,4,5-Tetrahydrodipicolinate => N-Succinyl-2-L-amino-6-oxoheptanedioate. Succinyl-CoA + 2,3,4,5-Tetrahydrodipicolinate + H2O <=> CoA + N-Succinyl-2-L-amino-6-oxoheptanedioate (R04365, EC 2.3.1.117). Catalysed by 2,3,4,5-tetrahydropyridine-2,6-dicarboxylate N-succinyltransferase: dapD (HQN60_13545).
Step 6: N-Succinyl-2-L-amino-6-oxoheptanedioate => N-Succinyl-LL-2,6-diaminoheptanedioate. N-Succinyl-LL-2,6-diaminoheptanedioate + 2-Oxoglutarate <=> N-Succinyl-2-L-amino-6-oxoheptanedioate + L-Glutamate (R04475, EC 2.6.1.17). Catalysed by N-succinyldiaminopimelate aminotransferase: HQN60_13550.
Step 7: N-Succinyl-LL-2,6-diaminoheptanedioate => LL-2,6-Diaminoheptanedioate. Reaction R02734. No gene is listed for this step.
Step 8: LL-2,6-Diaminoheptanedioate <=> meso-2,6-Diaminoheptanedioate (R02735, EC 5.1.1.7). Catalysed by diaminopimelate epimerase: dapF (HQN60_00220).
Step 9: meso-2,6-Diaminoheptanedioate => L-Lysine. meso-2,6-Diaminoheptanedioate <=> L-Lysine + CO2 (R00451, EC 4.1.1.20). Catalysed by diaminopimelate decarboxylase: lysA (HQN60_00655).

Methionine biosynthesis, aspartate => homoserine => methionine (module M00017, partly present):
Step 1: L-Aspartate => 4-Phospho-L-aspartate. Reaction R00480 (HQN60_09355), as in step 1 of module M00018.
Step 2: 4-Phospho-L-aspartate => L-Aspartate 4-semialdehyde. Reaction R02291 (asd, HQN60_09475), as in step 2 of module M00018.
Step 3: L-Aspartate 4-semialdehyde => L-Homoserine. Reaction R01773 (HQN60_09245), as in step 3 of module M00018. Alternatively: Reaction R01775 (HQN60_09245), as in step 3 of module M00018.
Step 4: L-Homoserine => O-Succinyl-L-homoserine. Succinyl-CoA + L-Homoserine <=> CoA + O-Succinyl-L-homoserine (R01777, EC 2.3.1.46). Catalysed by homoserine O-acetyltransferase/O-succinyltransferase: HQN60_07200.
Step 5: O-Succinyl-L-homoserine => L-Cystathionine. Reaction R03260. No gene is listed for this step.
Step 6: From the product of step 3: L-Homoserine => O-Phospho-L-homoserine. Reaction R01771 (thrH, HQN60_06965), as in step 4 of module M00018.
Step 7: O-Phospho-L-homoserine => L-Cystathionine. Reaction R13363. No gene is listed for this step.
Step 8: L-Cystathionine => L-Homocysteine. Reaction R01286. No gene is listed for this step.
Step 9: L-Homocysteine => L-Methionine. 5-Methyltetrahydrofolate + L-Homocysteine <=> Tetrahydrofolate + L-Methionine (R00946, EC 2.1.1.13). Catalysed by 5-methyltetrahydrofolate--homocysteine methyltransferase: metH (HQN60_06205). Alternatively: 5-Methyltetrahydropteroyltri-L-glutamate + L-Homocysteine <=> Tetrahydropteroyltri-L-glutamate + L-Methionine (R04405, EC 2.1.1.14). Catalysed by 5-methyltetrahydropteroyltriglutamate--homocysteine methyltransferase: metE (HQN60_08915).

Ornithine biosynthesis, glutamate => ornithine (module M00028, partly present):
Step 1: L-Glutamate => N-Acetyl-L-glutamate. Acetyl-CoA + L-Glutamate <=> CoA + N-Acetyl-L-glutamate (R00259, EC 2.3.1.1). Catalysed by glutamate N-acetyltransferase / amino-acid N-acetyltransferase: argJ (HQN60_12960); amino-acid N-acetyltransferase: argA (HQN60_04375).
Step 2: N-Acetyl-L-glutamate => N-Acetyl-L-glutamate 5-phosphate. ATP + N-Acetyl-L-glutamate <=> ADP + N-Acetyl-L-glutamate 5-phosphate (R02649, EC 2.7.2.8). Catalysed by acetylglutamate kinase: argB (HQN60_07660).
Step 3: N-Acetyl-L-glutamate 5-phosphate => N-Acetyl-L-glutamate 5-semialdehyde. N-Acetyl-L-glutamate 5-semialdehyde + Orthophosphate + NADP+ <=> N-Acetyl-L-glutamate 5-phosphate + NADPH + H+ (R03443, EC 1.2.1.38). Catalysed by N-acetyl-gamma-glutamyl-phosphate reductase: HQN60_03290.
Step 4: N-Acetyl-L-glutamate 5-semialdehyde => N-Acetylornithine. Reaction R02283. No gene is listed for this step.
Step 5: N-Acetylornithine => L-Ornithine. N-Acetylornithine + L-Glutamate <=> L-Ornithine + N-Acetyl-L-glutamate (R02282, EC 2.3.1.35). Catalysed by glutamate N-acetyltransferase / amino-acid N-acetyltransferase: argJ.

Isoleucine biosynthesis, pyruvate => 2-oxobutanoate (module M00535, partly present):
Step 1: Pyruvate => (R)-2-Methylmalate. Reaction R07399. No gene is listed for this step.
Step 2: (R)-2-Methylmalate => 2-Methylmaleate. (R)-2-Methylmalate <=> 2-Methylmaleate + H2O (R03896, EC 4.2.1.35). Catalysed by 3-isopropylmalate/(R)-2-methylmalate dehydratase large subunit: leuC (HQN60_12050); 3-isopropylmalate/(R)-2-methylmalate dehydratase small subunit: leuD (HQN60_12060).
Step 3: 2-Methylmaleate => D-erythro-3-Methylmalate. 2-Methylmaleate + H2O <=> D-erythro-3-Methylmalate (R03898, EC 4.2.1.35). Catalysed by 3-isopropylmalate/(R)-2-methylmalate dehydratase large subunit: leuC; 3-isopropylmalate/(R)-2-methylmalate dehydratase small subunit: leuD.
Step 4: D-erythro-3-Methylmalate => 2-Oxobutanoate. 2-Oxobutanoate + CO2 + NADH + H+ <=> D-erythro-3-Methylmalate + NAD+ (R00994, EC 1.1.1.85). Catalysed by 3-isopropylmalate dehydrogenase: leuB (HQN60_12070).

Cysteine biosynthesis, methionine => cysteine (module M00609, partly present):
Step 1: L-Methionine => S-Adenosyl-L-methionine. Orthophosphate + Diphosphate + S-Adenosyl-L-methionine <=> ATP + L-Methionine + H2O (R00177, EC 2.5.1.6). Catalysed by S-adenosylmethionine synthetase: HQN60_07045.
Step 2: S-Adenosyl-L-methionine => S-Adenosyl-L-homocysteine. Reaction R10404. No gene is listed for this step.
Step 3: S-Adenosyl-L-homocysteine => S-Ribosyl-L-homocysteine. S-Adenosyl-L-homocysteine + H2O <=> S-Ribosyl-L-homocysteine + Adenine (R00194, EC 3.2.2.9). Catalysed by adenosylhomocysteine nucleosidase: HQN60_05475.
Step 4: S-Ribosyl-L-homocysteine => L-Homocysteine. S-Ribosyl-L-homocysteine <=> (S)-4,5-Dihydroxypentane-2,3-dione + L-Homocysteine (R01291, EC 4.4.1.21). Catalysed by S-ribosylhomocysteine lyase: luxS (HQN60_02350).
Step 5: L-Homocysteine => L-Cystathionine. Reaction R10305. No gene is listed for this step.
Step 6: L-Cystathionine => L-Cysteine. Reaction R01001. No gene is listed for this step.

Serine biosynthesis, glycerate-3P => serine (module M00020, partly present):
Step 1: 3-Phospho-D-glycerate <=> 3-Phosphonooxypyruvate. Reaction R01513. No gene is listed for this step.
Step 2: 3-Phosphonooxypyruvate <=> O-Phospho-L-serine. O-Phospho-L-serine + 2-Oxoglutarate <=> 3-Phosphonooxypyruvate + L-Glutamate (R04173, EC 2.6.1.52). Catalysed by phosphoserine aminotransferase: serC (HQN60_00780).
Step 3: O-Phospho-L-serine => L-Serine. O-Phospho-L-serine + H2O <=> L-Serine + Orthophosphate (R00582, EC 3.1.3.3). Catalysed by phosphoserine phosphatase: serB (HQN60_12810); phosphoserine / homoserine phosphotransferase: thrH.

Further reactions:
- L-Threonine => 2-Oxobutanoate. L-Threonine <=> 2-Oxobutanoate + Ammonia (R00996, EC 4.3.1.19). Catalysed by threonine dehydratase: ilvA (HQN60_08450).
- D-Fructose 1,6-bisphosphate <=> D-Glyceraldehyde 3-phosphate. D-Fructose 1,6-bisphosphate <=> Glycerone phosphate + D-Glyceraldehyde 3-phosphate (R01068, EC 4.1.2.13). Catalysed by fructose-bisphosphate aldolase, class II: HQN60_10875.
- Prephenate => L-Arogenate. Oxaloacetate + L-Arogenate <=> L-Aspartate + Prephenate (R01731, EC 2.6.1.57). Catalysed by aromatic-amino-acid transaminase: HQN60_03225.
- L-Arogenate => L-Phenylalanine. L-Arogenate <=> L-Phenylalanine + H2O + CO2 (R00691, EC 4.2.1.51). Catalysed by chorismate mutase / prephenate dehydratase: pheA.
- D-Ribose 5-phosphate => 5-Phospho-alpha-D-ribose 1-diphosphate. ATP + D-Ribose 5-phosphate <=> AMP + 5-Phospho-alpha-D-ribose 1-diphosphate (R01049, EC 2.7.6.1). Catalysed by ribose-phosphate pyrophosphokinase: HQN60_06675.
- 3-Methyl-2-oxobutanoic acid => alpha-Isopropylmalate. alpha-Isopropylmalate + CoA <=> Acetyl-CoA + 3-Methyl-2-oxobutanoic acid + H2O (R01213, EC 2.3.3.13). Catalysed by 2-isopropylmalate synthase: HQN60_08320.
- alpha-Isopropylmalate => (2R,3S)-3-Isopropylmalate. (2R,3S)-3-Isopropylmalate <=> alpha-Isopropylmalate (R10170, EC 4.2.1.33). Catalysed by 3-isopropylmalate/(R)-2-methylmalate dehydratase large subunit: leuC; 3-isopropylmalate/(R)-2-methylmalate dehydratase small subunit: leuD.
- (2R,3S)-3-Isopropylmalate => 4-Methyl-2-oxopentanoate. (2R,3S)-3-Isopropylmalate + NAD+ <=> 4-Methyl-2-oxopentanoate + CO2 + NADH + H+ (R10052, EC 1.1.1.85). Catalysed by 3-isopropylmalate dehydrogenase: leuB.
- L-Glutamate => L-Glutamine. ATP + L-Glutamate + Ammonia <=> ADP + Orthophosphate + L-Glutamine (R00253, EC 6.3.1.2). Catalysed by glutamine synthetase: glnA (HQN60_01485), HQN60_07385.
- L-Glutamine => L-Glutamate. 2 L-Glutamate + NADP+ <=> L-Glutamine + 2-Oxoglutarate + NADPH + H+ (R00114, EC 1.4.1.13). Catalysed by glutamate synthase (NADPH) large chain: gltB (HQN60_04140), gltB (HQN60_04155); glutamate synthase (NADPH) small chain: HQN60_04135, HQN60_04150.
- L-Threonine <=> Glycine. L-Threonine <=> Glycine + Acetaldehyde (R00751, EC 4.1.2.48). Catalysed by threonine aldolase: ltaE (HQN60_00245).
- Glycine <=> L-Serine. 5,10-Methylenetetrahydrofolate + Glycine + H2O <=> Tetrahydrofolate + L-Serine (R00945, EC 2.1.2.1). Catalysed by glycine hydroxymethyltransferase: HQN60_13355.
- L-Serine => Pyruvate. L-Serine <=> Pyruvate + Ammonia (R00220, EC 4.3.1.17, 4.3.1.19). Catalysed by L-serine dehydratase: HQN60_13320; threonine dehydratase: ilvA.
- 2-Oxoglutarate <=> L-Glutamate. L-Alanine + 2-Oxoglutarate <=> Pyruvate + L-Glutamate (R00258, EC 2.6.1.2). Catalysed by alanine-synthesizing transaminase: HQN60_09250.
- (S)-1-Pyrroline-5-carboxylate => L-Proline. L-Proline + NAD+ <=> (S)-1-Pyrroline-5-carboxylate + NADH + H+ (R01248, EC 1.5.1.2). Catalysed by pyrroline-5-carboxylate reductase: HQN60_08620.
- O-Phospho-L-serine => L-Cysteine. O-Phospho-L-serine + Hydrogen sulfide <=> L-Cysteine + Orthophosphate (R07274, EC 2.5.1.47). Catalysed by cysteine synthase: cysK.
- O-Acetyl-L-serine => S-Sulfo-L-cysteine. O-Acetyl-L-serine + Thiosulfate <=> S-Sulfo-L-cysteine + Acetate (R03132, EC 2.5.1.144). Catalysed by S-sulfo-L-cysteine synthase (O-acetyl-L-serine-dependent): cysM (HQN60_13195).
- L-Histidinol => L-Histidine. L-Histidinol + 2 NAD+ + H2O <=> L-Histidine + 2 NADH + 2 H+ (R01158, EC 1.1.1.23). Catalysed by histidinol dehydrogenase: hisD.
- L-Leucine <=> 4-Methyl-2-oxopentanoate. L-Leucine + 2-Oxoglutarate <=> 4-Methyl-2-oxopentanoate + L-Glutamate (R01090, EC 2.6.1.42). Catalysed by branched-chain amino acid aminotransferase: HQN60_09455.

Modules complete in this genome:
- Valine/isoleucine biosynthesis, pyruvate => valine / 2-oxobutanoate => isoleucine (M00019)
- Cysteine biosynthesis, serine => cysteine (M00021)
- Shikimate pathway, phosphoenolpyruvate + erythrose-4P => chorismate (M00022)
- Tryptophan biosynthesis, chorismate => tryptophan (M00023)
- Phenylalanine biosynthesis, chorismate => phenylpyruvate => phenylalanine (M00024)
- Tyrosine biosynthesis, chorismate => HPP => tyrosine (M00025)
- Histidine biosynthesis, PRPP => histidine (M00026)
- Citrate cycle, first carbon oxidation, oxaloacetate => 2-oxoglutarate (M00010)
- Glycolysis, core module involving three-carbon compounds (M00002)
- PRPP biosynthesis, ribose-5P => PRPP (M00005)
- Pentose phosphate pathway, non-oxidative phase, fructose-6P => ribose-5P (M00007)
- Proline biosynthesis, glutamate => proline (M00015)
- Threonine biosynthesis, aspartate => homoserine => threonine (M00018)
- Isoleucine biosynthesis, threonine => 2-oxobutanoate => isoleucine (M00570)
- Leucine biosynthesis, 2-oxoisovalerate => 2-oxoisocaproate (M00432)
- Arginine biosynthesis, ornithine => arginine (M00844)
